One subsystem of SRR9274745.asm1 (Gibbons-Lab/2021_microbiome_course_data), a genome-scale metabolic model of an organism or community that the file does not name: 6 reactions and 3 genes.
The model file names no subsystems; reactions are grouped by the subsystem or pathway that their identifiers have in BiGG, VMH, KEGG or MetaCyc, so a group may be only a fragment of its pathway.

reaction | equation | compartment | EC | gene rule | PMID
Glycerate kinase | ATP + (R)-Glycerate -> 3-Phospho-D-glycerate + ADP + H+ | cytosol | - | k141_47_59 | -
Glycerophosphodiester phosphodiesterase (Glycerophosphocholine) | Sn-Glycero-3-phosphocholine + H2O -> Choline + Glycerol 3-phosphate + H+ | extracellular space | - | k141_48_13 | -
Glycerophosphodiester phosphodiesterase (Glycerophosphoethanolamine) | Glycerophosphoglycerol + H2O -> Glycerol 3-phosphate + Glycerol + H+ | extracellular space | - | k141_48_13 | -
Glycerophosphodiester phosphodiesterase (Glycerophosphoserine) | Glycerophosphoserine + H2O -> Glycerol 3-phosphate + H+ + L-Serine | extracellular space | - | k141_48_13 | -
Glycerophosphodiester phosphodiesterase (Glycerophosphoglycerol) | Glycerophosphoglycerol [extracellular space] + H2O [cytosol] -> Glycerol 3-phosphate [cytosol] + Glycerol [cytosol] + H+ [cytosol] | several | - | k141_48_13 | -
NAD diphosphatase, peroxisomal | H2O + NAD+ <-> AMP + NMN + 2 H+ | cytosol | - | k141_7_79 | -

Genes: k141_47_59, k141_48_13, k141_7_79

Subsystem: Lipid Metabolism